One subsystem of BiGGr 562_58369, a genome-scale metabolic model of Escherichia coli (genome 562.58369): 6 reactions and 9 genes.
The model file names no subsystems; reactions are grouped by the subsystem or pathway that their identifiers have in BiGG, VMH, KEGG or MetaCyc, so a group may be only a fragment of its pathway.

1. glutaminase, EC 1.4.1.13, 1.4.7.1, 3.5.1.2
   L-glutamine + H2O -> L-glutamate(1-) + ammonium  (periplasm)
   Genes: BOGFCJGL_00886

2. glutaminase
   L-glutamine + H2O -> L-glutamate(1-) + ammonium  (cytosol)
   Genes: BOGFCJGL_04720 or BOGFCJGL_02423

3. Glutamate Decarboxylase, EC 4.1.1.15
   L-glutamate(1-) + hydron -> gamma-aminobutyric acid + CO2  (cytosol)
   Genes: BOGFCJGL_00188 or BOGFCJGL_02456

4. glutamate dehydrogenase (NADP)
   L-glutamate(1-) + H2O + NADP(3-) <-> 2-oxoglutarate(2-) + hydron + NADPH(4-) + ammonium  (cytosol)
   Genes: BOGFCJGL_02163 or (BOGFCJGL_00500 and BOGFCJGL_00501)

5. glutamate synthase (NADPH), EC 1.4.1.13
   2-oxoglutarate(2-) + L-glutamine + hydron + NADPH(4-) -> 2 L-glutamate(1-) + NADP(3-)  (cytosol)
   Genes: BOGFCJGL_00500 and BOGFCJGL_00501

6. glutamine synthetase, EC 6.3.1.2
   ATP(4-) + L-glutamate(1-) + ammonium -> ADP(3-) + L-glutamine + hydron + phosphate  (cytosol)
   Genes: BOGFCJGL_03543

Subsystem: Glutamate Metabolism